AGORA2 Bifidobacterium animalis lactis V9: Glycolysis/gluconeogenesis
Organism: Bifidobacterium animalis lactis V9
18 reactions and 17 genes.

1. alcohol dehydrogenase (ethanol), EC 1.1.1.1, 1.1.1.71
   Ethanol + NAD+ ⇌ Acetaldehyde + H+ + NADH  (cytosol)
   Genes: 573236.5.peg.393 or 573236.5.peg.124

2. Enolase, EC 4.2.1.11
   D-Glycerate 2-phosphate ⇌ H2O + Phosphoenolpyruvate  (cytosol)
   Genes: 573236.5.peg.1025

3. Pyruvate Kinase, EC 2.7.1.40
   ADP + H+ + Phosphoenolpyruvate → ATP + Pyruvate  (cytosol)
   Genes: 573236.5.peg.991

4. L-Lactate Dehydrogenase, EC 1.1.1.27
   L-lactate + NAD+ ⇌ H+ + NADH + Pyruvate  (cytosol)
   Genes: 573236.5.peg.334 or 573236.5.peg.1229

5. glucose-1-phosphate adenylyltransferase, EC 2.7.7.27
   ATP + D-Glucose 1-phosphate + H+ → ADP alpha-D-glucoside(2-) + Diphosphate  (cytosol)
   Genes: 573236.5.peg.920

6. Polyphosphate glucokinase (EC 2.7.1.63)
   D-glucose + triphosphate(5-) → D-Glucose 6-phosphate + H+ + Diphosphate  (cytosol)
   Genes: 573236.5.peg.709

7. alpha-D-Glucose 6-phosphate ketol-isomerase, EC 5.3.1.9
   D-Glucose 6-phosphate ⇌ beta-D-glucose 6-phosphate  (cytosol)
   Genes: 573236.5.peg.303

8. beta-D-Glucose 6-phosphate ketol-isomerase, EC 5.3.1.9
   beta-D-glucose 6-phosphate ⇌ D-Fructose 6-phosphate  (cytosol)
   Genes: 573236.5.peg.303

9. Phosphofructokinase, EC 2.7.1.11
   ATP + D-Fructose 6-phosphate → ADP + D-Fructose 1,6-bisphosphate + H+  (cytosol)

10. Fructose-Bisphosphate Aldolase, EC 4.1.2.13
   D-Fructose 1,6-bisphosphate ⇌ Dihydroxyacetone phosphate + Glyceraldehyde 3-phosphate  (cytosol)
   Genes: 573236.5.peg.128

11. Triose-Phosphate Isomerase, EC 5.3.1.1
   Dihydroxyacetone phosphate ⇌ Glyceraldehyde 3-phosphate  (cytosol)
   Genes: 573236.5.peg.855

12. Glyceraldehyde-3-Phosphate Dehydrogenase, EC 1.2.1.12, 1.2.1.59
   Glyceraldehyde 3-phosphate + NAD+ + phosphate ⇌ 3-Phospho-D-glyceroyl phosphate + H+ + NADH  (cytosol)
   Genes: 573236.5.peg.1174

13. Phosphoglycerate Kinase, EC 2.7.2.3
   3-Phospho-D-glycerate + ATP ⇌ 3-Phospho-D-glyceroyl phosphate + ADP  (cytosol)
   Genes: 573236.5.peg.856

14. Glucose-6-Phosphate Isomerase, EC 5.3.1.9
   D-Glucose 6-phosphate ⇌ D-Fructose 6-phosphate  (cytosol)
   Genes: 573236.5.peg.303

15. Phosphoglucomutase, EC 5.4.2.2, 5.4.2.5, 5.4.2.8
   D-Glucose 1-phosphate ⇌ D-Glucose 6-phosphate  (cytosol)
   Genes: 573236.5.peg.439 or 573236.5.peg.1008

16. Hexokinase (D-Glucose:ATP), EC 2.7.1.1, 2.7.1.2
   ATP + D-glucose → ADP + D-Glucose 6-phosphate + H+  (cytosol)

17. Phosphofructokinase, EC 2.7.1.11
   ATP + D-Tagatose 6-phosphate → ADP + H+ + D-Tagatose 1,6-biphosphate  (cytosol)

18. Phosphoglycerate Mutase, EC 5.4.2.1, 5.4.2.11, 5.4.2.12
   D-Glycerate 2-phosphate ⇌ 3-Phospho-D-glycerate  (cytosol)
   Genes: 573236.5.peg.459 or 573236.3.peg.749

Genes: 573236.5.peg.393, 573236.5.peg.124, 573236.5.peg.1025, 573236.5.peg.128, 573236.5.peg.303, 573236.5.peg.1174, 573236.5.peg.920, 573236.5.peg.709, 573236.5.peg.334, 573236.5.peg.1229, 573236.5.peg.856, 573236.5.peg.459, 573236.3.peg.749, 573236.5.peg.439, 573236.5.peg.1008, 573236.5.peg.991, 573236.5.peg.855